Shuttleworthia_0 (cgj-tang/MAMBO_MCMC_run): Valine, leucine and isoleucine biosynthesis
Organism: an organism or community that the file does not name
9 reactions and 6 genes.
The model file names no subsystems; reactions are grouped by the subsystem or pathway that their identifiers have in BiGG, VMH, KEGG or MetaCyc, so a group may be only a fragment of its pathway.

1. 3-Carboxy-3-hydroxy-4-methylpentanoate 3-methyl-2-oxobutanoate-lyase (rxn00902_c0), EC 2.3.3.13, 4.1.3.12
   H2O + Acetyl-CoA + 3-Methyl-2-oxobutanoate -> CoA + H+ + 2-Isopropylmalate  (cytosol_0)
   Genes: kb|g.2652.peg.1392

2. 2-Isopropylmalate hydro-lyase (rxn02789_c0), EC 4.2.1.33
   2-Isopropylmalate <-> H2O + 2-Isopropylmaleate  (cytosol_0)
   Genes: (kb|g.2652.peg.1460) or (kb|g.2652.peg.1095)

3. 3-Isopropylmalate hydro-lyase (rxn02811_c0), EC 4.2.1.33
   3-Isopropylmalate <-> H2O + 2-Isopropylmaleate  (cytosol_0)
   Genes: (kb|g.2652.peg.1095) and (kb|g.2652.peg.1460)

4. 2 3 Dihydroxy 3 methylpentanoate hydro lyase (rxn03437_c0), EC 4.2.1.9
   2,3-Dihydroxy-3-methylvalerate -> H2O + 3MOP  (cytosol_0)
   Genes: kb|g.2652.peg.1356

5. 3-Isopropylmalate:NAD+ oxidoreductase (rxn03062_c0), EC 1.1.1.85
   NAD + 3-Isopropylmalate <-> NADH + H+ + 2-isopropyl-3-oxosuccinate  (cytosol_0)
   Genes: kb|g.2652.peg.1306

6. 2-Oxo-4-methyl-3-carboxypentanoate decarboxylation (rxn01208_c0)
   H+ + 2-isopropyl-3-oxosuccinate -> CO2 + 4MOP  (cytosol_0)
   Genes: unknown gene

7. 2 3 Dihydroxy 3 methylpentanoate NADP oxidoreductase (rxn03435_c0), EC 1.1.1.86
   NADP + 2,3-Dihydroxy-3-methylvalerate <-> NADPH + H+ + (R)-3-Hydroxy-3-methyl-2-oxopentanoate  (cytosol_0)
   Genes: kb|g.2652.peg.1017

8. (S)-2-Aceto-2-hydroxybutanoate:NADP+ oxidoreductase (isomerizing) (rxn03436_c0), EC 1.1.1.86, 5.4.99.3
   2-Aceto-2-hydroxybutanoate <-> (R)-3-Hydroxy-3-methyl-2-oxopentanoate  (cytosol_0)
   Genes: kb|g.2652.peg.1017

9. 2 3 Dihydroxy 3 methylbutanoate NADP oxidoreductase (rxn03068_c0), EC 1.1.1.86
   NADP + 2,3-Dihydroxy-isovalerate <-> NADPH + H+ + 2-Oxo-3-hydroxyisovalerate  (cytosol_0)
   Genes: kb|g.2652.peg.1017